Pseudomonas_aeruginosa_W16407_SEED_model (liaochen1988/Source_code_for_Pseudomonas_Metabolomics_Paper): Glycine, serine and threonine metabolism
Organism: Pseudomonas aeruginosa
32 reactions and 58 genes.
The model file names no subsystems; reactions are grouped by the subsystem or pathway that their identifiers have in BiGG, VMH, KEGG or MetaCyc, so a group may be only a fragment of its pathway.

1. ATP:L-aspartate 4-phosphotransferase (rxn00337_c0), EC 2.7.2.4
   ATP + L-Aspartate ⇌ ADP + 4-Phospho-L-aspartate  (cytosol_0)
   Genes: fig|287.6633.peg.4721

2. L-Aspartate-4-semialdehyde:NADP+ oxidoreductase (phosphorylating) (rxn01643_c0), EC 1.2.1.11
   NADPH + H+ + 4-Phospho-L-aspartate → NADP + Phosphate + L-Aspartate4-semialdehyde  (cytosol_0)
   Genes: fig|287.6633.peg.2073 or fig|287.6633.peg.2073

3. L-Homoserine:NAD+ oxidoreductase (rxn01301_c0), EC 1.1.1.3
   NAD + L-Homoserine ⇌ NADH + H+ + L-Aspartate4-semialdehyde  (cytosol_0)
   Genes: fig|287.6633.peg.1349 or fig|287.6633.peg.1349

4. L-Homoserine:NADP+ oxidoreductase (rxn01302_c0), EC 1.1.1.3
   NADP + L-Homoserine ⇌ NADPH + H+ + L-Aspartate4-semialdehyde  (cytosol_0)
   Genes: fig|287.6633.peg.1349 or fig|287.6633.peg.1349

5. ATP:(R)-glycerate 3-phosphotransferase (rxn01102_c0), EC 2.7.1.31
   ATP + Glycerate ⇌ ADP + H+ + 3-Phosphoglycerate  (cytosol_0)
   Genes: fig|287.6633.peg.4099 or fig|287.6633.peg.4564 or fig|287.6633.peg.6458

6. 3-Phospho-D-glycerate:NAD+ 2-oxidoreductase (rxn01101_c0), EC 1.1.1.95
   NAD + 3-Phosphoglycerate ⇌ NADH + H+ + 3-Phosphonooxypyruvate  (cytosol_0)
   Genes: fig|287.6633.peg.336 or fig|287.6633.peg.4303

7. 3-Phosphoserine:2-oxoglutarate aminotransferase (rxn02914_c0), EC 2.6.1.52
   2-Oxoglutarate + phosphoserine ⇌ L-Glutamate + 3-Phosphonooxypyruvate  (cytosol_0)
   Genes: fig|287.6633.peg.2022

8. D-Glycerate:NADP+ 2-oxidoreductase (rxn01013_c0), EC 1.1.1.79, 1.1.1.81
   NADP + Glycerate ⇌ NADPH + H+ + Hydroxypyruvate  (cytosol_0)
   Genes: fig|287.6633.peg.1173 or fig|287.6633.peg.1173

9. D Glycerate NAD 2 oxidoreductase (rxn01011_c0), EC 1.1.1.26, 1.1.1.29, 1.1.1.81
   NAD + Glycerate ⇌ NADH + H+ + Hydroxypyruvate  (cytosol_0)
   Genes: fig|287.6633.peg.1173 or fig|287.6633.peg.1173 or fig|287.6633.peg.5419 or fig|287.6633.peg.1173

10. ATP:L-homoserine O-phosphotransferase (rxn01300_c0), EC 2.7.1.39
   ATP + L-Homoserine ⇌ ADP + H+ + O-Phospho-L-homoserine  (cytosol_0)
   Genes: fig|287.6633.peg.6437 or fig|287.6633.peg.3824

11. O phospho L homoserine phosphate lyase adding waterL threonine forming (rxn01069_c0), EC 4.2.3.1, 4.2.99.2
   H2O + O-Phospho-L-homoserine → Phosphate + L-Threonine  (cytosol_0)
   Genes: fig|287.6633.peg.1350

12. L threonine ammonia lyase 2 oxobutanoate forming (rxn00737_c0), EC 4.3.1.19
   L-Threonine → NH3 + 2-Oxobutyrate  (cytosol_0)
   Genes: fig|287.6633.peg.351 or fig|287.6633.peg.4272

13. L threonine acetaldehyde lyase glycine forming (rxn00541_c0), EC 4.1.2.5
   L-Threonine ⇌ Glycine + Acetaldehyde  (cytosol_0)
   Genes: fig|287.6633.peg.4723 or fig|287.6633.peg.6350

14. 5,10-Methylenetetrahydrofolate:glycine hydroxymethyltransferase (rxn00692_c0), EC 2.1.2.1
   H2O + Glycine + 5-10-Methylenetetrahydrofolate ⇌ L-Serine + Tetrahydrofolate  (cytosol_0)
   Genes: (fig|287.6633.peg.6352 or fig|287.6633.peg.2958 or fig|287.6633.peg.5391) or fig|287.6633.peg.1603

15. L-serine ammonia-lyase (rxn00165_c0), EC 4.2.1.13, 4.3.1.17, 4.3.1.19
   L-Serine → NH3 + Pyruvate  (cytosol_0)
   Genes: (fig|287.6633.peg.6315 or fig|287.6633.peg.2959) and (fig|287.6633.peg.6315 or fig|287.6633.peg.2959)

16. L serine hydro lyase adding hydrogen sulfide L cysteine forming (rxn05909_c0), EC 4.2.1.22
   L-Serine + H+ + H2S ⇌ H2O + L-Cysteine  (cytosol_0)
   Genes: fig|287.6633.peg.423

17. L serine hydro lyase adding 1 C indol 3 ylglycerol 3 phosphate L tryptophan and glyceraldehyde 3 phosphate forming (rxn01964_c0), EC 4.2.1.20
   L-Serine + Indoleglycerol phosphate → H2O + L-Tryptophan + Glyceraldehyde3-phosphate  (cytosol_0)
   Genes: (fig|287.6633.peg.36 and fig|287.6633.peg.37) or fig|287.6633.peg.6091

18. S aminomethyldihydrolipoylprotein 6S tetrahydrofolate aminomethyltransferase ammonia forming (rxn06600_c0), EC 2.1.2.10
   Tetrahydrofolate + S-Aminomethyldihydrolipoylprotein → NH3 + 5-10-Methylenetetrahydrofolate + Dihydrolipolprotein  (cytosol_0)
   Genes: ((fig|287.6633.peg.6061 or fig|287.6633.peg.2960) and (fig|287.6633.peg.6060 or fig|287.6633.peg.2956)) or fig|287.6633.peg.4680

19. dihydrolipoylprotein:NAD+ oxidoreductase (rxn06493_c0), EC 1.8.1.4
   NAD + Dihydrolipolprotein ⇌ NADH + H+ + Lipoylprotein  (cytosol_0)
   Genes: fig|287.6633.peg.5647 or ((fig|287.6633.peg.2956 or fig|287.6633.peg.6060) and (fig|287.6633.peg.2957 or fig|287.6633.peg.6059)) or ((fig|287.6633.peg.2956 or fig|287.6633.peg.6060) and unknown genes

20. glycine lipoylprotein oxidoreductase decarboxylating and acceptor aminomethylating (rxn06377_c0), EC 1.4.4.2
   Glycine + H+ + Lipoylprotein → CO2 + S-Aminomethyldihydrolipoylprotein  (cytosol_0)
   Genes: fig|287.6633.peg.2957 or fig|287.6633.peg.6059

21. glycine oxygen oxidoreductase deaminating (rxn00269_c0), EC 1.4.3.19, 1.4.3.2, 1.4.3.3
   H2O + O2 + Glycine → NH3 + H2O2 + Glyoxalate  (cytosol_0)
   Genes: fig|287.6633.peg.5334

22. L-Arginine:glycine amidinotransferase (rxn00404_c0), EC 2.1.4.1
   Glycine + L-Arginine ⇌ Ornithine + Glycocyamine  (cytosol_0)
   Genes: fig|287.6633.peg.2422

23. Succinyl-CoA:glycine C-succinyl-transferase(decarboxylating) (rxn00599_c0), EC 2.3.1.37
   H+ + Succinyl-CoA + Glycine → CO2 + CoA + 5-Aminolevulinate  (cytosol_0)
   Genes: unknown gene

24. O phospho L serine phosphohydrolase (rxn00420_c0), EC 3.1.3.3
   H2O + phosphoserine → Phosphate + L-Serine  (cytosol_0)
   Genes: fig|287.6633.peg.5784 or fig|287.6633.peg.356 or fig|287.6633.peg.1929 or fig|287.6633.peg.6170 or fig|287.6633.peg.4523 or fig|287.6633.peg.6490 or fig|287.6633.peg.4466 or fig|287.6633.peg.3824

25. rxn12191 (rxn12191_c0), EC 1.1.1.-, 1.1.1.1
   NADP + Choline ⇌ NADPH + H+ + Betaine aldehyde  (cytosol_0)
   Genes: fig|287.6633.peg.4462 or fig|287.6633.peg.6364 or fig|287.6633.peg.3426 or fig|287.6633.peg.3143 or fig|287.6633.peg.6032 or fig|287.6633.peg.3565

26. p-cumic alcohol:NAD+ oxidoreductase (rxn01867_c0), EC 1.2.1.8
   H2O + NAD + Betaine aldehyde → NADH + 2 H+ + BET  (cytosol_0)
   Genes: fig|287.6633.peg.6308

27. p-Cumic alcohol:NADP+ oxidoreductase (rxn01868_c0), EC 1.2.1.8
   H2O + NADP + Betaine aldehyde → NADPH + 2 H+ + BET  (cytosol_0)
   Genes: fig|287.6633.peg.6308

28. choline dehydrogenase (rxn10770_c0), EC 1.1.1.1
   NAD + Choline ⇌ NADH + H+ + Betaine aldehyde  (cytosol_0)
   Genes: fig|287.6633.peg.6307 or (fig|287.6633.peg.4462 or fig|287.6633.peg.6364 or fig|287.6633.peg.3426 or fig|287.6633.peg.3143 or fig|287.6633.peg.6032 or fig|287.6633.peg.3565)

29. L cystathionine cysteine lyase deaminating 2 oxobutanoate forming (rxn00742_c0), EC 4.4.1.1
   H2O + Cystathionine → NH3 + L-Cysteine + 2-Oxobutyrate  (cytosol_0)
   Genes: fig|287.6633.peg.424

30. D-serine ammonia-lyase (rxn00166_c0), EC 4.3.1.18
   D-Serine → NH3 + Pyruvate  (cytosol_0)
   Genes: fig|287.6633.peg.1813

31. Creatine amidinohydrolase (rxn01142_c0), EC 3.5.3.3
   H2O + Creatine ⇌ Urea + Sarcosine  (cytosol_0)
   Genes: fig|287.6633.peg.4181

32. Sarcosine:oxygen oxidoreductase (demethylating) (rxn00433_c0), EC 1.5.3.1
   H2O + O2 + Sarcosine → H2O2 + Glycine + Formaldehyde  (cytosol_0)
   Genes: fig|287.6633.peg.6353 and fig|287.6633.peg.6355